SRR9220259.asm1 (Gibbons-Lab/2021_microbiome_course_data): Glyoxylate Metabolism
Organism: an organism or community that the file does not name
5 reactions and 11 genes.
The model file names no subsystems; reactions are grouped by the subsystem or pathway that their identifiers have in BiGG, VMH, KEGG or MetaCyc, so a group may be only a fragment of its pathway.

- Dehydroglycine + H2O + H+ => Glyoxylate + Ammonium in the cytosol. Dehydroglycine Hydratase, spontaneous (no gene).
- 2 Glyoxylate + H+ => 2-Hydroxy-3-oxopropanoate + CO2 in the cytosol. Glyoxalate carboligase (EC 4.1.1.47), encoded by k141_114_3 or k141_200_7.
- Glyoxylate + H+ + NADH => Glycolate + NAD+ in the cytosol. Glycolate dehydrogenase (NAD) (EC 1.1.1.26, 1.1.1.29, 1.1.1.79), encoded by k141_195_111 or k141_220_62 or k141_80_27 or k141_97_17 or (k141_45_44 and k141_45_45) or (k141_45_44 and k141_45_45 and k141_45_46).
- Glyoxylate + H+ + NADPH => Glycolate + NADP+ in the cytosol. Glycolate dehydrogenase (NADP) (EC 1.1.1.79), encoded by k141_195_111 or k141_97_17.
- ATP + (R)-Glycerate => 3-Phospho-D-glycerate + ADP + H+ in the cytosol. Glycerate kinase (EC 2.7.1.31), encoded by k141_200_1 or k141_80_26.